Model Exported from COBRA Toolbox (emilpaulitz/PCM): Selenocompound metabolism
Organism: an organism or community that the file does not name
6 reactions and 9 genes.

1. 5-methyltetrahydropteroyltri-L-glutamate:L-selenohomocysteine Se-methyltransferase (R09365), EC 2.1.1.14
   5-Methyltetrahydropteroyltri-L-glutamate + Selenohomocysteine → Tetrahydropteroyltri-L-glutamate + L-Selenomethionine  (chloroplast)
   Genes: LOC116256351

2. hydrogen selenide:NADP+ oxidoreductase (R03596), EC 1.8.1.9
   3 Nicotinamide adenine dinucleotide phosphate - reduced + 5 H+, proton + Selenite → 3 H2O, water + 3 Nicotinamide adenine dinucleotide phosphate + Hydrogen selenide  (chloroplast)
   Genes: LOC116258435 or lcl_NC_045138.2_prot_XP_031491451.1_4848

3. Hydrogen-sulfide:ferredoxin oxidoreductase (R03600), EC 1.8.7.1
   3 H2O, water + 6 Oxidized ferredoxin + Hydrogen selenide ⇌ 8 H+, proton + 6 Reduced ferredoxin + Selenite  (chloroplast)
   Genes: LOC116256045

4. ATP:selenate adenylyltransferase (R04929), EC 2.7.7.4
   Adenosine 5-triphosphate + H+, proton + Selenate → Diphosphate, Pyrophosphate + Adenylyl selenate  (chloroplast)
   Genes: LOC116245684 or lcl_NC_045138.2_prot_XP_031473053.1_1674
   Note: Imported from aragem model, gpr from Uniprot

5. methaneselenol:NADP+ oxidoreductase (R09372), EC 1.8.1.9
   2 Nicotinamide adenine dinucleotide phosphate - reduced + 2 H+, proton + Methylselenic acid ⇌ 2 H2O, water + 2 Nicotinamide adenine dinucleotide phosphate + Methaneselenol  (chloroplast)
   Genes: LOC116258435 or lcl_NC_045138.2_prot_XP_031491451.1_4848

6. O3-Acetyl-L-serine acetate-lyase (adding hydrogen sulfide) (R03601), EC 2.5.1.47
   O-Acetyl-L-serine + Hydrogen selenide → Acetate + H+, proton + L-Selenocysteine  (chloroplast)
   Genes: LOC116250493 or LOC116261332 or lcl_NC_045140.1_prot_XP_031479996.1_1902

Genes: LOC116258435, lcl_NC_045138.2_prot_XP_031491451.1_4848, LOC116256045, LOC116250493, LOC116261332, lcl_NC_045140.1_prot_XP_031479996.1_1902, LOC116245684, lcl_NC_045138.2_prot_XP_031473053.1_1674, LOC116256351